INTRACELLULAR SOURCE/SINK in an organism or community that the file does not name
Subsystem of AUG15_reduced_model_CF_WT_P4_Bio141 (LewisLabUCSD/iCHO3K), a genome-scale metabolic model of an organism or community that the file does not name. It holds 4 reactions.

Boundary reactions, Golgi apparatus, both ways: protein-linked serine or threonine residue (o-glycosylation site).

Boundary reactions, cytosol, both ways: tyr-194 of apo-glycogenin protein (primer for glycogen synthesis).

Boundary reactions, endoplasmic reticulum, both ways: protein-linked asparagine residue (n-glycosylation site).

Boundary reactions, nucleus, leaves the system: dna cytosine.